# Cardiolipin Biosynthesis CL(10:0/12:0/18:0/26:1(11Z)) (PW003858)

Organism: Saccharomyces cerevisiae S288C
Source: YMDB

## Reactions of these enzymes among the pathway's metabolites
1. PA(10:0/12:0) + Hydrogen Ion + Cytidine triphosphate => Pyrophosphate + CDP-DG(10:0/12:0); enzyme: Phosphatidate cytidylyltransferase (CDS1), Phosphatidate cytidylyltransferase, mitochondrial (TAM41)
2. CDP-DG(10:0/12:0) + Glycerol 3-phosphate => PGP(16:0/16:0) + Hydrogen Ion + Cytidine monophosphate; enzyme: CDP-diacylglycerol--glycerol-3-phosphate 3-phosphatidyltransferase (PGS1)
3. PGP(16:0/16:0) + water => phosphate + PG(16:0/16:0); enzyme: Phosphatidylglycerophosphatase GEP4, mitochondrial (GEP4)
4. PG(16:0/16:0) + CDP-DG(18:0/26:1(11Z)) => Cytidine monophosphate + Hydrogen Ion + CL(10:0/12:0/18:0/26:1(11Z)); enzyme: Cardiolipin synthase (CRD1)
5. CL(10:0/12:0/18:0/26:1(11Z)) => 1-MLCL(0:0/10:0/12:0/18:0); enzyme: Cld1p (N1P9W4)
6. 2-MLCL(10:0/12:0/18:0/0:0) => CL(10:0/12:0/18:0/26:1(11Z)); enzyme: Taz1p (N1NWI7)

## Proteins
Probable 1-acyl-sn-glycerol-3-phosphate acyltransferase (SLC1, YDL052C, P33333); Glycerol-3-phosphate O-acyltransferase 1 (GPT1, YBL011W, P32784); Glycerol-3-phosphate O-acyltransferase 2 (GPT2, YKR067W, P36148); Lysophospholipid acyltransferase (ALE1, YOR175C, Q08548); CDP-diacylglycerol--glycerol-3-phosphate 3-phosphatidyltransferase (PGS1, YCL004W, P25578); Phosphatidate cytidylyltransferase (CDS1, YBR029C, P38221); Cardiolipin synthase (CRD1, YDL142C, Q07560); Lipase 5 (TGL5, YOR081C, Q12043); Lipase 4 (TGL4, YKR089C, P36165); Phosphatidylglycerophosphatase GEP4, mitochondrial (GEP4, YHR100C, P38812); Taz1p (N1NWI7); Cld1p (N1P9W4); Mitochondrial distribution and morphology protein 35 (MDM35, YKL053C-A, O60200); Mitochondrial distribution and morphology protein 10 (MDM10, YAL010C, P18409); Maintenance of mitochondrial morphology protein 1 (MMM1, YLL006W, P41800); Mitochondrial distribution and morphology protein 34 (MDM34, YGL219C, P53083); Phosphatidate cytidylyltransferase, mitochondrial (TAM41, YGR046W, P53230); Protein UPS1, mitochondrial (UPS1, YLR193C, Q05776); Lysophosphatidic acid:oleoyl-CoA acyltransferase 1 (LOA1, YPR139C, Q06508); Mitochondrial distribution and morphology protein 12 (MDM12, YOL009C, Q92328)

## Metabolites
Coenzyme A; Glycerol 3-phosphate; Pyrophosphate; LPA(16:0/0:0); Cytidine triphosphate; Palmityl-CoA; Dihydroxyacetone phosphate; Cytidine monophosphate; NADPH; NADP; hexadec-2-enoyl-CoA; palmitoyl-CoA; hydron; water; phosphate; PA(16:0/16:1(9Z)); CL(10:0/12:0/18:0/26:1(11Z)); 1-MLCL(0:0/10:0/12:0/18:0); 2-MLCL(10:0/12:0/18:0/0:0); CDP-DG(10:0/12:0); CDP-DG(18:0/26:1(11Z)); PA(10:0/12:0); PGP(16:0/16:0); PG(16:0/16:0); Glycerone phosphate